Path2Models BMID000000141084: Pentose phosphate pathway
Organism: Stackebrandtia nassauensis (strain DSM 44728 / NRRL B-16338 / NBRC 102104 / LLR-40K-21)
24 reactions and 56 genes.
The model assigns no subsystems; reactions are grouped by the KEGG pathway of their KEGG reaction, so a group may be only a fragment of its pathway. Arrows are two-way because the pipeline did not curate directions.

1. D-fructose-1,6-bisphosphate D-glyceraldehyde-3-phosphate-lyase (glycerone-phosphate-forming) (MNXR2184_i), EC 4.1.2.13
   D-fructofuranose 1,6-bisphosphate(4-) <=> D-glyceraldehyde 3-phosphate + glycerone phosphate  (intracellular)
   Genes: Snas_0244 or Snas_6207 or MetaCyc_GHHC_249_MONOMER

2. 2-dehydro-3-deoxy-D-gluconate-6-phosphate D-glyceraldehyde-3-phosphate-lyase (MNXR1488_i), EC 4.1.2.-, 4.1.2.14
   pyruvate + D-glyceraldehyde 3-phosphate <=> 2-dehydro-3-deoxy-6-phosphonato-D-gluconate(3-)  (intracellular)
   Genes: Snas_3886

3. ATP:2-dehydro-3-deoxy-D-gluconate 6-phosphotransferase (MNXR1485_i), EC 2.7.1.45
   H(+) + 2-dehydro-3-deoxy-6-phosphonato-D-gluconate(3-) + ADP <=> ATP + 2-dehydro-3-deoxy-D-gluconate  (intracellular)
   Genes: Snas_3887

4. 2-deoxy-D-ribose-5-phosphate acetaldehyde-lyase (D-glyceraldehyde-3-phosphate-forming) (MNXR1794_i), EC 4.1.2.4
   D-glyceraldehyde 3-phosphate + acetaldehyde <=> 2-deoxy-D-ribofuranose 5-phosphate(2-)  (intracellular)
   Genes: Snas_0743 or Snas_3002 or MetaCyc_GHHC_754_MONOMER or MetaCyc_GHHC_3028_MONOMER

5. R02750 (MNXR34453_i), EC 2.7.1.15
   H(+) + 2-deoxy-D-ribofuranose 5-phosphate(2-) + ADP <=> ATP + Deoxyribose  (intracellular)
   Genes: Snas_0652 or Snas_2296

6. 2-deoxy-D-ribose 1-phosphate 1,5-phosphomutase (MNXR4396_i), EC 5.4.2.7
   2-deoxy-alpha-D-ribose 1-phosphate(2-) <=> 2-deoxy-D-ribofuranose 5-phosphate(2-)  (intracellular)
   Genes: MetaCyc_GHHC_784_MONOMER

7. Sedoheptulose-7-phosphate:D-glyceraldehyde-3-phosphate glycolaldehyde transferase (MNXR56324_i), EC 2.2.1.1
   sedoheptulose 7-phosphate(2-) + D-glyceraldehyde 3-phosphate <=> D-xylulose 5-phosphate(2-) + D-ribose 5-phosphate  (intracellular)
   Genes: Snas_2422 or Snas_6361 or Snas_6362 or MetaCyc_GHHC_2444_MONOMER or MetaCyc_GHHC_3493_MONOMER or MetaCyc_GHHC_6117_MONOMER or MetaCyc_GHHC_6413_MONOMER

8. ATP:D-ribose-5-phosphate diphosphotransferase (MNXR55861_i), EC 2.7.6.1
   H(+) + AMP + 5-phosphoribosyl diphosphate <=> ATP + D-ribose 5-phosphate  (intracellular)
   Genes: Snas_1290 or Snas_1964 or MetaCyc_GHHC_1304_MONOMER or MetaCyc_GHHC_1983_MONOMER

9. ATP:D-ribose 5-phosphotransferase (MNXR57089_i), EC 2.7.1.15
   H(+) + ADP + D-ribose 5-phosphate <=> ATP + beta-D-ribose  (intracellular)
   Genes: Snas_0652 or Snas_2296

10. D-ribose-5-phosphate aldose-ketose-isomerase (MNXR55894_i), EC 5.3.1.20, 5.3.1.6
   D-ribulose 5-phosphate(2-) <=> D-ribose 5-phosphate  (intracellular)
   Genes: Snas_4071 or Snas_4929 or Snas_5443 or MetaCyc_GHHC_4099_MONOMER or MetaCyc_GHHC_5481_MONOMER

11. D-Ribulose-5-phosphate 3-epimerase (MNXR4653_i), EC 5.1.3.1
   D-xylulose 5-phosphate(2-) <=> D-ribulose 5-phosphate(2-)  (intracellular)
   Genes: Snas_2592 or MetaCyc_GHHC_2614_MONOMER

12. 6-phospho-D-gluconate:NADP+ 2-oxidoreductase (decarboxylating) (MNXR2793_i), EC 1.1.1.-, 1.1.1.44
   CO(2) + D-ribulose 5-phosphate(2-) + NADPH <=> 6-phosphonatooxy-D-gluconate + NADP(+)  (intracellular)
   Genes: Snas_0003 or MetaCyc_GHHC_3_MONOMER or MetaCyc_GHHC_1584_MONOMER or MetaCyc_GHHC_3966_MONOMER or MetaCyc_GHHC_4358_MONOMER or MetaCyc_GHHC_4359_MONOMER or MetaCyc_GHHC_4368_MONOMER

13. 6-Phospho-D-glucono-1,5-lactone lactonohydrolase (MNXR4190_i), EC 3.1.1.31
   H2O + 6-O-phosphono-D-glucono-1,5-lactone <=> H(+) + 6-phosphonatooxy-D-gluconate  (intracellular)
   Genes: Snas_2417 or MetaCyc_GHHC_2439_MONOMER

14. ATP:D-Gluconate 6-phosphotransferase (MNXR2794_i), EC 2.7.1.12
   H(+) + 6-phosphonatooxy-D-gluconate + ADP <=> ATP + D-gluconate  (intracellular)
   Genes: Snas_5299 or MetaCyc_GHHC_5335_MONOMER

15. D-Glucono-1,5-lactone lactonohydrolase (MNXR5689_i), EC 3.1.1.17
   H2O + D-glucono-1,5-lactone <=> H(+) + D-gluconate  (intracellular)
   Genes: Snas_4631

16. D-glucose-6-phosphate:NADP+ 1-oxidoreductase (MNXR2456_i), EC 1.1.1.49
   H(+) + 6-O-phosphono-D-glucono-1,5-lactone + NADPH <=> NADP(+) + beta-D-glucose 6-phosphate(2-)  (intracellular)
   Genes: Snas_2419 or Snas_2996 or MetaCyc_GHHC_2440_MONOMER or MetaCyc_GHHC_2441_MONOMER or MetaCyc_GHHC_3022_MONOMER

17. alpha-D-Glucose 6-phosphate ketol-isomerase (MNXR6501_i), EC 5.1.3.15, 5.3.1.9
   alpha-D-glucose 6-phosphate(2-) <=> beta-D-glucose 6-phosphate(2-)  (intracellular)
   Genes: Snas_2420

18. D-Fructose 6-phosphate:D-glyceraldehyde-3-phosphate glycolaldehyde transferase (MNXR35646_i), EC 2.2.1.1
   D-xylulose 5-phosphate(2-) + D-erythrose 4-phosphate(2-) <=> D-glyceraldehyde 3-phosphate + beta-D-fructofuranose 6-phosphate(2-)  (intracellular)
   Genes: Snas_2422 or Snas_6361 or Snas_6362 or MetaCyc_GHHC_2444_MONOMER or MetaCyc_GHHC_3493_MONOMER or MetaCyc_GHHC_6117_MONOMER or MetaCyc_GHHC_6413_MONOMER

19. sedoheptulose-7-phosphate:D-glyceraldehyde-3-phosphate glyceronetransferase (MNXR35645_i), EC 2.2.1.2
   D-erythrose 4-phosphate(2-) + beta-D-fructofuranose 6-phosphate(2-) <=> sedoheptulose 7-phosphate(2-) + D-glyceraldehyde 3-phosphate  (intracellular)
   Genes: Snas_2421 or MetaCyc_GHHC_2443_MONOMER

20. D-Xylulose 5-phosphate D-glyceraldehyde-3-phosphate-lyase (adding phosphate; acetyl-phosphate-forming) (MNXR5894_i), EC 4.1.2.22, 4.1.2.9
   H2O + acetyl phosphate(2-) + D-glyceraldehyde 3-phosphate <=> D-xylulose 5-phosphate(2-) + phosphate  (intracellular)
   Genes: Snas_3237 or MetaCyc_GHHC_3263_MONOMER

21. ATP:D-fructose-6-phosphate 1-phosphotransferase (MNXR39694_i), EC 2.7.1.11
   H(+) + D-fructofuranose 1,6-bisphosphate(4-) + ADP <=> ATP + beta-D-fructofuranose 6-phosphate(2-)  (intracellular)
   Genes: Snas_5050 or Snas_1134 or MetaCyc_GHHC_5084_MONOMER

22. D-Fructose-1,6-bisphosphate 1-phosphohydrolase (MNXR39683_i), EC 3.1.3.11
   H2O + D-fructofuranose 1,6-bisphosphate(4-) <=> beta-D-fructofuranose 6-phosphate(2-) + phosphate  (intracellular)
   Genes: Snas_1134 or Snas_5050 or MetaCyc_GHHC_1147_MONOMER

23. alpha-D-Glucose 6-phosphate ketol-isomerase (MNXR35757_i), EC 5.3.1.9
   beta-D-fructofuranose 6-phosphate(2-) <=> alpha-D-glucose 6-phosphate(2-)  (intracellular)
   Genes: Snas_2420

24. ADP:D-fructose-6-phosphate 1-phosphotransferase (MNXR39702_i), EC 2.7.1.146
   H(+) + AMP + D-fructofuranose 1,6-bisphosphate(4-) <=> ADP + beta-D-fructofuranose 6-phosphate(2-)  (intracellular)
   Genes: Snas_1134 or Snas_5050